Cardiolipin Biosynthesis CL(16:1(9Z)/20:1(11Z)/20:4(5Z,8Z,11Z,14Z)/22:1(13Z)) (SMP0099016, PW100039)

Organism: Drosophila melanogaster
Category: Metabolic

Description:
Cardiolipin (CL) is an important component of the inner mitochondrial membrane where it constitutes about 20% of the total lipid composition. It is essential for the optimal function of numerous enzymes that are involved in mitochondrial energy metabolism (Wikipedia). Cardiolipin biosynthesis occurs mainly in the mitochondria, but there also exists an alternative synthesis route for CDP-diacylglycerol that takes place in the endoplasmic reticulum. This second route may supplement this pathway. All membrane-localized enzymes are coloured dark green in the image. First, dihydroxyacetone phosphate (or glycerone phosphate) from glycolysis is used by the cytosolic enzyme glycerol-3-phosphate dehydrogenase [NAD(+)] to synthesize sn-glycerol 3-phosphate. Second, the mitochondrial outer membrane enzyme glycerol-3-phosphate acyltransferase esterifies an acyl-group to the sn-1 position of sn-glycerol 3-phosphate to form 1-acyl-sn-glycerol 3-phosphate (lysophosphatidic acid or LPA). Third, the enzyme 1-acyl-sn-glycerol-3-phosphate acyltransferase converts LPA into phosphatidic acid (PA or 1,2-diacyl-sn-glycerol 3-phosphate) by esterifying an acyl-group to the sn-2 position of the glycerol backbone. PA is then transferred to the inner mitochondrial membrane to continue cardiolipin synthesis. Fourth, magnesium-dependent phosphatidate cytidylyltransferase catalyzes the conversion of PA into CDP-diacylglycerol. Fifth, CDP-diacylglycerol--glycerol-3-phosphate 3-phosphatidyltransferase synthesizes phosphatidylglycerophosphate (PGP). Sixth, phosphatidylglycerophosphatase and protein-tyrosine phosphatase dephosphorylates PGP to form phosphatidylglycerol (PG). Last, cardiolipin synthase catalyzes the synthesis of cardiolipin by transferring a phosphatidyl group from a second CDP-diacylglycerol to PG. It requires a divalent metal cation cofactor.

Reactions and transport:
1. NADH + Dihydroxyacetone phosphate + Hydrogen Ion => NAD + Glycerol 3-phosphate; catalysed by Glycerol-3-phosphate dehydrogenase [NAD(+)], cytoplasmic (Gpdh)
2. Palmitoleyl-CoA + Glycerol 3-phosphate => Coenzyme A + LPA(16:1(9Z)/0:0); catalysed by BcDNA.GH07066 (mino)
3. Gondoyl-CoA + LPA(16:1(9Z)/0:0) => Coenzyme A + PA(16:1(9Z)/20:1(11Z)); catalysed by 1-acyl-sn-glycerol-3-phosphate acyltransferase (Agpat1)
4. Transport: PA(16:1(9Z)/20:1(11Z)) [Mitochondrial Outer Membrane] => PA(16:1(9Z)/20:1(11Z)) [Mitochondrial Inner Membrane]
5. PA(16:1(9Z)/20:1(11Z)) + Cytidine triphosphate => CDP-DG(16:1(9Z)/20:1(11Z)) + Pyrophosphate; catalysed by Phosphatidate cytidylyltransferase (CdsA-RA); EC 2.7.7.41
6. CDP-DG(16:1(9Z)/20:1(11Z)) + Glycerol 3-phosphate => Cytidine monophosphate + PGP(16:1(9Z)/20:1(11Z)); catalysed by CDP-diacylglycerol--glycerol-3-phosphate 3-phosphatidyltransferase (PL D); EC 2.7.8.5
7. Water + PGP(16:1(9Z)/20:1(11Z)) => PG(16:1(9Z)/20:1(11Z)) + Phosphate; catalysed by Phosphatidylglycerophosphatase and protein-tyrosine phosphatase 1 (PTPMT1)
8. CDP-DG(20:4(5Z,8Z,11Z,14Z)/22:1(13Z)) + PG(16:1(9Z)/20:1(11Z)) => Cytidine monophosphate + CL(16:1(9Z)/20:1(11Z)/20:4(5Z,8Z,11Z,14Z)/22:1(13Z)); catalysed by Probable cardiolipin synthase (CMP-forming) (CLS)

Linked pathways:
Glycolysis via Dihydroxyacetone phosphate

Proteins:
Phosphatidate cytidylyltransferase (CdsA-RA, B6IDT4); BcDNA.GH07066 (mino, Q9Y137); 1-acyl-sn-glycerol-3-phosphate acyltransferase (Agpat1, Q9VYJ4); Glycerol-3-phosphate dehydrogenase [NAD(+)], cytoplasmic (Gpdh, Q9VML0); CDP-diacylglycerol--glycerol-3-phosphate 3-phosphatidyltransferase (PL D, Q9VE36); Phosphatidylglycerophosphatase and protein-tyrosine phosphatase 1 (PTPMT1, Q9VCI6); Probable cardiolipin synthase (CMP-forming) (CLS, Q9VBN4)

Metabolites:
CDP-DG(16:1(9Z)/20:1(11Z)); CDP-DG(20:4(5Z,8Z,11Z,14Z)/22:1(13Z)); CL(16:1(9Z)/20:1(11Z)/20:4(5Z,8Z,11Z,14Z)/22:1(13Z)); Coenzyme A; Cytidine monophosphate; Cytidine triphosphate; Dihydroxyacetone phosphate; Glycerol 3-phosphate; Gondoyl-CoA; Hydrogen Ion; LPA(16:1(9Z)/0:0); NAD; NADH; PA(16:1(9Z)/20:1(11Z)); PG(16:1(9Z)/20:1(11Z)); PGP(16:1(9Z)/20:1(11Z)); Palmitoleyl-CoA; Phosphate; Pyrophosphate; Water